One subsystem of SRR9219863.asm1 (Gibbons-Lab/2021_microbiome_course_data), a genome-scale metabolic model of an organism or community that the file does not name: 3 reactions and 2 genes.
The model file names no subsystems; reactions are grouped by the subsystem or pathway that their identifiers have in BiGG, VMH, KEGG or MetaCyc, so a group may be only a fragment of its pathway.

1. L-aspartate oxidase, EC 1.4.1.21
   L-Aspartate + Nicotinamide adenine dinucleotide → 2 H+ + Iminoaspartate + Nicotinamide adenine dinucleotide - reduced  (cytosol)
   Genes: k141_1216_33
   Rhea 42440, 42441; KEGG R07410; MetaNetX MNXR96089

2. L-aspartate oxidase, EC 1.4.1.21
   L-Aspartate + Nicotinamide adenine dinucleotide phosphate → 2 H+ + Iminoaspartate + Nicotinamide adenine dinucleotide phosphate - reduced  (cytosol)
   Genes: k141_1216_33
   Rhea 42444, 42445; KEGG R07407; MetaNetX MNXR96090

3. NAPRTase (rev), EC 2.4.2.11
   H+ + Nicotinate + 5-Phospho-alpha-D-ribose 1-diphosphate ⇌ Nicotinate D-ribonucleotide + Diphosphate  (cytosol)
   Genes: k141_545_3
   Rhea 13393, 13394; MetaNetX MNXR101910

Genes: k141_1216_33, k141_545_3

Subsystem: Nicotinate and nicotinamide metabolism